Burkholderia.gladioli_5_model (LanCong07/maize): Reactions with no subsystem
Organism: Burkholderia gladioli
120 reactions and 2 genes.

reaction | equation | compartment | EC | gene rule | PMID
ACOAD4: Acyl-CoA dehydrogenase (decanoyl-CoA) | Decanoyl-CoA (n-C10:0CoA) + Nicotinamide adenine dinucleotide => Trans-Dec-2-enoyl-CoA + H+ + Nicotinamide adenine dinucleotide - reduced | cytosol | 1.3.99.3 | - | -
THRD_L_1: L-threonine deaminase | L-Threonine => 2-Oxobutanoate + H+ + Ammonia | cytosol | - | bin1_SPAdes_re_assembly_contigs_fa_94 | -
UREA_1: Urease | H2O + Urea => CO2 + 2 Ammonia | cytosol | - | bin1_SPAdes_re_assembly_contigs_fa_31 | -
EX_26dap__M_e: Meso-2,6-Diaminoheptanedioate exchange | Meso-2,6-Diaminoheptanedioate <=> | extracellular space | - | - | -
EX_2m35mdntha_e: N  2 methyl 3 5 dinitrophenyl  4 methyl 3 5 dinitroaniline exchange | N 2 methyl 3 5 dinitrophenyl 4 methyl 3 5 dinitroaniline <=> | extracellular space | - | - | -
EX_35dnta_e: N N bis 3 5 dinitrotolyl  amine exchange | N N bis 3 5 dinitrotolyl amine <=> | extracellular space | - | - | -
EX_3mb_e: 3-Methylbutanoic acid exchange | 3-Methylbutanoic acid <=> | extracellular space | - | - | -
EX_6hnac_e: 6 Hydroxynicotinate exchange | 6-Hydroxynicotinate <=> | extracellular space | - | - | -
EX_LalaDgluMdapDala_e: L-alanine-D-glutamate-meso-2,6-diaminoheptanedioate-D-alanine exchange | L-alanine-D-glutamate-meso-2,6-diaminoheptanedioate-D-alanine <=> | extracellular space | - | - | -
EX_LalaDgluMdap_e: L-alanine-D-glutamate-meso-2,6-diaminoheptanedioate exchange | L-alanine-D-glutamate-meso-2,6-diaminoheptanedioate <=> | extracellular space | - | - | -
EX_ac_e: Acetate exchange | Acetate <=> | extracellular space | - | - | -
EX_acac_e: Acetoacetate exchange | Acetoacetate <=> | extracellular space | - | - | -
EX_acmana_e: N-Acetyl-D-mannosamine exchange | N-Acetyl-D-mannosamine <=> | extracellular space | - | - | -
EX_ad_e: EX ad LPAREN e RPAREN | Acetamide <=> | extracellular space | - | - | -
EX_adn_e: Adenosine exchange | Adenosine <=> | extracellular space | - | - | -
EX_airs_e: Aminoimidazole riboside exchange | Aminoimidazole-riboside <=> | extracellular space | - | - | -
EX_akg_e: 2-Oxoglutarate exchange | 2-Oxoglutarate <=> | extracellular space | - | - | -
EX_alaala_e: D-Alanyl-D-alanine exchange | D-Alanyl-D-alanine <=> | extracellular space | - | - | -
EX_alltn_e: Allantoin exchange | Allantoin <=> | extracellular space | - | - | -
EX_amp_e: AMP exchange | AMP <=> | extracellular space | - | - | -
EX_anhgm_e: N-Acetyl-D-glucosamine(anhydrous)N-Acetylmuramic acid exchange | N-Acetyl-D-glucosamine(anhydrous)N-Acetylmuramic acid <=> | extracellular space | - | - | -
EX_arab__D_e: D Arabinose exchange | D Arabinose <=> | extracellular space | - | - | -
EX_arg__L_e: L-Arginine exchange | L-Arginine <=> | extracellular space | - | - | -
EX_asn__L_e: L-Asparagine exchange | L-Asparagine <=> | extracellular space | - | - | -
EX_asp__L_e: L-Aspartate exchange | L-Aspartate <=> | extracellular space | - | - | -
EX_bhb_e: (R)-3-Hydroxybutanoate transport via H+ symport | (R)-3-Hydroxybutanoate <=> | extracellular space | - | - | -
EX_but_e: Butyrate (n-C4:0) exchange | Butyrate (n-C4:0) <=> | extracellular space | - | - | -
EX_bzal_e: Benzaldehyde exchange | Benzaldehyde <=> | extracellular space | - | - | -
EX_ca2_e: Calcium exchange | Calcium <=> | extracellular space | 3.6.3.8 | - | -
EX_cinnm_e: Trans Cinnamate exchange | Trans-Cinnamate <=> | extracellular space | - | - | -
EX_cl_e: Chloride exchange | Chloride <=> | extracellular space | - | - | -
EX_cmp_e: CMP exchange | CMP <=> | extracellular space | - | - | -
EX_co2_e: CO2 exchange | CO2 <=> | extracellular space | - | - | -
EX_coa_e: EX coa LPAREN e RPAREN | Coenzyme A <=> | extracellular space | - | - | -
EX_cobalt2_e: Co2+ exchange | Co2+ <=> | extracellular space | - | - | -
EX_crtn_e: Exchange of Creatinine | Creatinine <=> | extracellular space | - | - | -
EX_csn_e: Cytosine exchange | Cytosine <=> | extracellular space | - | - | -
EX_cu2_e: Cu2+ exchange | Copper <=> | extracellular space | - | - | -
EX_cys__L_e: L-Cysteine exchange | L-Cysteine <=> | extracellular space | - | - | -
EX_dtmp_e: DTMP exchange | DTMP <=> | extracellular space | - | - | -
EX_etha_e: Ethanolamine exchange | Ethanolamine <=> | extracellular space | - | - | -
EX_fald_e: Formaldehyde exchange | Formaldehyde <=> | extracellular space | - | - | -
EX_fe2_e: Fe2+ exchange | Fe2+ <=> | extracellular space | - | - | -
EX_fe3_e: Fe3+ exchange | Iron (Fe3+) <=> | extracellular space | - | - | -
EX_fe3pyovd_kt_e: Ferrypyoverdine  P putida KT2440 specific  exchange | Ferrypyoverdine P putida KT2440 specific <=> | extracellular space | - | - | -
EX_fer_e: EX fer LPAREN e RPAREN | Ferulate <=> | extracellular space | - | - | -
EX_fol_e: EX fol LPAREN e RPAREN | Folate <=> | extracellular space | - | - | -
EX_for_e: Formate exchange | Formate <=> | extracellular space | - | - | -
EX_fuc__L_e: L-Fucose exchange | L-Fucose <=> | extracellular space | - | - | -
EX_galct__D_e: D-Galactarate exchange | D-Galactarate <=> | extracellular space | - | - | -
EX_galctr__D_e: D Galactarate exchange | D Galactarate <=> | extracellular space | - | - | -
EX_glcn_e: D-Gluconate exchange | D-Gluconate <=> | extracellular space | - | - | -
EX_glcr_e: D-Glucarate exchange | D-Glucarate <=> | extracellular space | - | - | -
EX_glutar_e: Glutarate exchange | Glutarate <=> | extracellular space | - | - | -
EX_gly_pro__L_e: Gly pro L exchange | Gly pro L C7H12N2O3 <=> | extracellular space | - | - | -
EX_glyc__R_e: (R)-Glycerate exchange | (R)-Glycerate <=> | extracellular space | - | - | -
EX_glyc_e: Glycerol exchange | Glycerol <=> | extracellular space | - | - | -
EX_glyclt_e: Glycolate exchange | Glycolate <=> | extracellular space | - | - | -
EX_gmp_e: GMP exchange | GMP <=> | extracellular space | - | - | -
EX_gthrd_e: Reduced glutathione exchange | Reduced glutathione <=> | extracellular space | - | - | -
EX_gua_e: Guanine exchange | Guanine <=> | extracellular space | - | - | -
EX_h2o_e: H2O exchange | H2O <=> | extracellular space | - | - | -
EX_h2s_e: Hydrogen sulfide exchange | Hydrogen sulfide <=> | extracellular space | - | - | -
EX_h_e: H+ exchange | H+ <=> | extracellular space | - | - | -
EX_his__L_e: L-Histidine exchange | L-Histidine <=> | extracellular space | - | - | -
EX_hishis_e: L histidinylhistidine exchange | L histidinylhistidine <=> | extracellular space | - | - | -
EX_hxa_e: Hexanoate (n-C6:0) exchange | Hexanoate (n-C6:0) <=> | extracellular space | - | - | -
EX_hxan_e: Hypoxanthine exchange | Hypoxanthine <=> | extracellular space | - | - | -
EX_id3acald_e: Indole 3 acetaldehyde exchange | Indole 3 acetaldehyde <=> | extracellular space | - | - | -
EX_ile__L_e: L-Isoleucine exchange | L-Isoleucine <=> | extracellular space | - | - | -
EX_ind3ac_e: EX ind3ac LPAREN e RPAREN | Indole 3 acetate <=> | extracellular space | - | - | -
EX_indole_e: Indole exchange | Indole <=> | extracellular space | - | - | -
EX_inost_e: Myo-Inositol exchange | Myo-Inositol <=> | extracellular space | - | - | -
EX_isobuta_e | Isobutyric acid <=> | extracellular space | - | - | -
EX_k_e: K+ exchange | Potassium <=> | extracellular space | - | - | -
EX_leu__L_e: L-Leucine exchange | L-Leucine <=> | extracellular space | - | - | -
EX_lys__L_e: L-Lysine exchange | L-Lysine <=> | extracellular space | - | - | -
EX_m_xyl_e: EX m xyl LPAREN e RPAREN | M-Xylene <=> | extracellular space | - | - | -
EX_mal__L_e: L-Malate exchange | L-Malate <=> | extracellular space | - | - | -
EX_met__L_e: L-Methionine exchange | L-Methionine <=> | extracellular space | - | - | -
EX_mg2_e: Mg exchange | Magnesium <=> | extracellular space | - | - | -
EX_minohp_e: Myo-Inositol hexakisphosphate exchange | Myo-Inositol hexakisphosphate <=> | extracellular space | - | - | -
EX_mn2_e: Mn2+ exchange | Manganese <=> | extracellular space | - | - | -
EX_nac_e: Nicotinate exchange | Nicotinate <=> | extracellular space | - | - | -
EX_no2_e: Nitrite exchange | Nitrite <=> | extracellular space | - | - | -
EX_no_e: Nitric oxide exchange | Nitric oxide <=> | extracellular space | - | - | -
EX_o2_e: O2 exchange | O2 <=> | extracellular space | - | - | -
EX_ocdcea_e: Octadecenoate (n-C18:1) exchange | Octadecenoate (n-C18:1) <=> | extracellular space | - | - | -
EX_p_xyl_e: EX p xyl LPAREN e RPAREN | P-methyltoluene <=> | extracellular space | - | - | -
EX_pacald_e: Phenylacetaldehyde exchange | Phenylacetaldehyde <=> | extracellular space | - | - | -
EX_phe__L_e: L-Phenylalanine exchange | L-Phenylalanine <=> | extracellular space | - | - | -
EX_phedca_e: 10 Phenyldecanoic acid exchange | 10 Phenyldecanoic acid <=> | extracellular space | - | - | -
EX_phenona_e: 9 Phenylnonanoic acid exchange | 9 Phenylnonanoic acid <=> | extracellular space | - | - | -
EX_ppa_e: Propionate exchange | Propionate (n-C3:0) <=> | extracellular space | - | - | -
EX_ppal_e: Propanal exchange | Propanal <=> | extracellular space | - | - | -
EX_ppap_e: Propanoyl phosphate exchange | Propanoyl phosphate <=> | extracellular space | - | - | -
EX_prohisglu_e | Proline-histidine-glutamine tripeptide <=> | extracellular space | - | - | -
EX_pyovd_kt_e: Pyoverdine  P putida specific  exchange | Pyoverdine P putida specific <=> | extracellular space | - | - | -
EX_pyr_e: Pyruvate exchange | Pyruvate <=> | extracellular space | - | - | -
EX_ribflv_e: Riboflavin exchange | Riboflavin C17H20N4O6 <=> | extracellular space | - | - | -
EX_serglugly_e | Serine-glutamine-glycine tripeptide <=> | extracellular space | - | - | -
EX_skm_e: Shikimate exchange | Shikimate <=> | extracellular space | - | - | -
EX_so4_e: Sulfate exchange | Sulfate <=> | extracellular space | - | - | -
EX_succ_e: Succinate exchange | Succinate <=> | extracellular space | - | - | -
EX_tagur_e | D-Tagaturonate <=> | extracellular space | - | - | -
EX_thm_e: Thiamin exchange | Thiamin <=> | extracellular space | - | - | -
EX_thr__L_e: L-Threonine exchange | L-Threonine <=> | extracellular space | - | - | -
EX_thym_e: Thymine exchange | Thymine <=> | extracellular space | - | - | -
EX_tnt_e: 2 4 6 Trinitrotoluene exchange | 2 4 6 Trinitrotoluene <=> | extracellular space | - | - | -
EX_tol_e: EX tol LPAREN e RPAREN | Toluene <=> | extracellular space | - | - | -
EX_tre_e: Trehalose exchange | Trehalose <=> | extracellular space | - | - | -
EX_trp__L_e: L-Tryptophan exchange | L-Tryptophan <=> | extracellular space | - | - | -
EX_tyr__L_e: L-Tyrosine exchange | L-Tyrosine <=> | extracellular space | - | - | -
EX_uaccg_e | UDP-N-acetyl-3-O-(1-carboxyvinyl)-D-glucosamine <=> | extracellular space | - | - | -
EX_udcpp_e: Undecaprenyl phosphate exchange | Undecaprenyl phosphate <=> | extracellular space | - | - | -
EX_ura_e: Uracil exchange | Uracil <=> | extracellular space | - | - | -
EX_val__L_e: L-Valine exchange | L-Valine <=> | extracellular space | - | - | -
EX_xan_e: Xanthine exchange | Xanthine <=> | extracellular space | - | - | -
EX_zn2_e: Zinc exchange | Zinc <=> | extracellular space | - | - | -
Growth: Biomass reaction | 0.000223 10-Formyltetrahydrofolate + 0.513689 L-Alanine + 0.000223 S-Adenosyl-L-methionine + 0.295792 L-Arginine + 0.241055 L-Asparagine + 0.241055 L-Aspartate + 54.1248 ATP + 0.005205 Calcium + 0.005205 Chloride + 0.000576 Coenzyme A + 0.0001 Co2+ + 0.133508 CTP + 0.000709 Copper + 0.09158 L-Cysteine + 0.026166 DATP + 0.027017 DCTP + 0.027017 DGTP + 0.026166 DTTP + 0.000223 Flavin adenine dinucleotide oxidized + 0.006715 Fe2+ + 0.007808 Iron (Fe3+) + 0.26316 L-Glutamine + 0.26316 L-Glutamate + 0.612638 Glycine + 0.215096 GTP + 48.6015 H2O + 0.094738 L-Histidine + 0.290529 L-Isoleucine + 0.195193 Potassium + 0.450531 L-Leucine + 0.343161 L-Lysine + 0.153686 L-Methionine + 0.008675 Magnesium + 0.000223 5,10-Methylenetetrahydrofolate + 0.000691 Manganese + 0.0001 Menaquinol 8 + 0.001831 Nicotinamide adenine dinucleotide + 0.000447 Nicotinamide adenine dinucleotide phosphate + 0.185265 L-Phenylalanine + 0.221055 L-Proline + 0.000223 Pyridoxal 5'-phosphate + 0.000223 Riboflavin C17H20N4O6 + 0.215792 L-Serine + 0.004338 Sulfate + 0.000223 5,6,7,8-Tetrahydrofolate + 0.000223 Thiamine diphosphate + 0.253687 L-Threonine + 0.056843 L-Tryptophan + 0.137896 L-Tyrosine + 0.1 Undecaprenyl-diphospho-N-acetylmuramoyl-(N-acetylglucosamine)-L-ala-D-glu-meso-2,6-diaminopimeloyl-D-ala-D-ala + 0.144104 UTP + 0.423162 L-Valine + 0.000341 Zinc => 53.95 ADP + 53.95 H+ + 53.9457 Phosphate + 0.773903 Diphosphate | cytosol | - | - | -